Roseburia intestinalis L1-82 (danielriosgarza/hungerGamesModel): Cholesterol metabolism
Organism: Roseburia intestinalis
3 reactions and 2 genes.

1. Dimethylallyltranstransferase (DMATT), EC 2.5.1.1
   Dimethylallyl diphosphate + Isopentenyl diphosphate => Geranyl diphosphate + Diphosphate  (cytoplasm)
   Genes: 536231.75.peg.1836

2. Geranyltranstransferase (GRTT), EC 2.5.1.10
   Geranyl diphosphate + Isopentenyl diphosphate => Farnesyl diphosphate + Diphosphate  (cytoplasm)
   Genes: 536231.75.peg.1836

3. Farnesyltranstransferase (FRTT), EC 2.5.1.29
   Farnesyl diphosphate + Isopentenyl diphosphate => 2-trans,6-trans,10-trans-geranylgeranyl diphosphate(3-) + Diphosphate  (cytoplasm)
   Genes: 536231.75.peg.1929

Genes: 536231.75.peg.1836, 536231.75.peg.1929